Biosynthesis of unsaturated fatty acids in Chlamydia trachomatis serovar G (strain G/9301)
Subsystem of Path2Models BMID000000142752, a genome-scale metabolic model of Chlamydia trachomatis serovar G (strain G/9301). It holds 7 reactions and 4 genes.
The model assigns no subsystems; reactions are grouped by the KEGG pathway of their KEGG reaction, so a group may be only a fragment of its pathway. Arrows are two-way because the pipeline did not curate directions.

reaction | equation | compartment | EC | gene rule | PMID
MNXR1839_i: R07765 | H(+) + NADH(2-) + (2E)-Octadecenoyl-[acp] <=> Octadecanoyl-[acyl-carrier protein] + NAD(+) | intracellular | 1.3.1.93 | CTG9301_00540 | -
MNXR148_i: R07764 | H2O + (2E)-Octadecenoyl-[acp] <=> 3-Hydroxyoctadecanoyl-[acp] | intracellular | 4.2.1.134 | CTG9301_02800 | -
MNXR192_i: R07763 | H(+) + 3-Oxostearoyl-[acp] + NADPH <=> 3-Hydroxyoctadecanoyl-[acp] + NADP(+) | intracellular | 1.1.1.100 | CTG9301_01220 | -
MNXR60504_i: R07759 | H(+) + 3-oxooctadecanoyl-CoA(4-) + NADPH <=> 3-hydroxyoctadecanoyl-CoA(4-) + NADP(+) | intracellular | 1.1.1.-, 1.1.1.211, 1.1.1.330 | CTG9301_01220 | -
MNXR36453_i: R07762 | CO(2) + 3-Oxostearoyl-[acp] + holo-[acyl-carrier protein] <=> carboxyacetyl-[acyl-carrier protein] + palmitoyl-[acyl-carrier protein] | intracellular | 2.3.1.179, 2.3.1.199, 2.3.1.41 | CTG9301_04090 | -
MNXR1990_i: Stearoyl-CoA hydrolase | H2O + stearoyl-CoA(4-) <=> H(+) + CoA + stearate | intracellular | 3.1.2.2, 3.1.2.20 | - | -
MNXR1988_i: Palmitoyl-CoA hydrolase | H2O + palmitoyl-CoA <=> H(+) + palmitate + CoA | intracellular | 3.1.2.2, 3.1.2.22 | - | -

Genes: CTG9301_00540, CTG9301_02800, CTG9301_04090, CTG9301_01220